Nucleotide metabolism - Chondrinema litorale
KEGG pathway clit01232
Organism: Chondrinema litorale (Prokaryotes > Bacteria > Bacteroidota > Chondrinema)
Derived from the reference map by orthology, which does not show that the pathway is active here.
Class: Pathway map

Deoxyribonucleotide biosynthesis, ADP/GDP/CDP/UDP => dATP/dGTP/dCTP/dUTP (module M00053, complete in this genome)
(1) ADP => dADP. dADP + Thioredoxin disulfide + H2O <=> Thioredoxin + ADP (R02017, EC 1.17.4.1). Catalysed by ribonucleoside-diphosphate reductase alpha chain: OQ292_04085, OQ292_26790, OQ292_32235; ribonucleoside-diphosphate reductase beta chain: OQ292_04075, OQ292_26785.
(2) dADP <=> dATP. ATP + dADP <=> ADP + dATP (R01137, EC 2.7.4.6). Catalysed by nucleoside-diphosphate kinase: OQ292_03640.
(3) New starting compound: GDP => dGDP. dGDP + Thioredoxin disulfide + H2O <=> GDP + Thioredoxin (R02019, EC 1.17.4.1). Catalysed by ribonucleoside-diphosphate reductase alpha chain: OQ292_04085, OQ292_26790, OQ292_32235; ribonucleoside-diphosphate reductase beta chain: OQ292_04075, OQ292_26785.
(4) dGDP <=> dGTP. ATP + dGDP <=> ADP + dGTP (R01857, EC 2.7.4.6). Catalysed by nucleoside-diphosphate kinase: OQ292_03640.
(5) New starting compound: CDP => dCDP. dCDP + Thioredoxin disulfide + H2O <=> Thioredoxin + CDP (R02024, EC 1.17.4.1). Catalysed by ribonucleoside-diphosphate reductase alpha chain: OQ292_04085, OQ292_26790, OQ292_32235; ribonucleoside-diphosphate reductase beta chain: OQ292_04075, OQ292_26785.
(6) dCDP <=> dCTP. ATP + dCDP <=> ADP + dCTP (R02326, EC 2.7.4.6). Catalysed by nucleoside-diphosphate kinase: OQ292_03640.
(7) New starting compound: UDP <=> dUDP. dUDP + Thioredoxin disulfide + H2O <=> Thioredoxin + UDP (R02018, EC 1.17.4.1). Catalysed by ribonucleoside-diphosphate reductase alpha chain: OQ292_04085, OQ292_26790, OQ292_32235; ribonucleoside-diphosphate reductase beta chain: OQ292_04075, OQ292_26785.
(8) dUDP <=> dUTP. ATP + dUDP <=> ADP + dUTP (R02331, EC 2.7.4.6). Catalysed by nucleoside-diphosphate kinase: OQ292_03640.

Guanine ribonucleotide biosynthesis, IMP => GDP,GTP (module M00050, complete in this genome)
(1) IMP => Xanthosine 5'-phosphate. IMP + NAD+ + H2O <=> Xanthosine 5'-phosphate + NADH + H+ (R01130, EC 1.1.1.205). Catalysed by IMP dehydrogenase: guaB (OQ292_13785).
(2) Xanthosine 5'-phosphate => GMP. ATP + Xanthosine 5'-phosphate + Ammonia <=> AMP + Diphosphate + GMP (R01230, EC 6.3.5.2). Catalysed by GMP synthase (glutamine-hydrolysing): guaA (OQ292_18600). Alternatively: ATP + Xanthosine 5'-phosphate + L-Glutamine + H2O <=> AMP + Diphosphate + GMP + L-Glutamate (R01231, EC 6.3.5.2). Catalysed by GMP synthase (glutamine-hydrolysing): guaA.
(3) GMP <=> GDP. ATP + GMP <=> ADP + GDP (R00332, EC 2.7.4.8). Catalysed by guanylate kinase: gmk (OQ292_09590).
(4) GDP <=> GTP. ATP + GDP <=> ADP + GTP (R00330, EC 2.7.4.6). Catalysed by nucleoside-diphosphate kinase: OQ292_03640.

Pyrimidine ribonucleotide biosynthesis, UMP => UDP/UTP,CDP/CTP (module M00052, complete in this genome)
(1) UMP <=> UDP. ATP + UMP <=> ADP + UDP (R00158, EC 2.7.4.22). Catalysed by uridylate kinase: pyrH (OQ292_08640).
(2) UDP <=> UTP. ATP + UDP <=> ADP + UTP (R00156, EC 2.7.4.6). Catalysed by nucleoside-diphosphate kinase: OQ292_03640.
(3) UTP => CTP. ATP + UTP + Ammonia <=> ADP + Orthophosphate + CTP (R00571, EC 6.3.4.2). Catalysed by CTP synthase: OQ292_17285. Alternatively: ATP + UTP + L-Glutamine + H2O <=> ADP + Orthophosphate + CTP + L-Glutamate (R00573, EC 6.3.4.2). Catalysed by CTP synthase: OQ292_17285.
(4) CTP <=> CDP. ATP + CDP <=> ADP + CTP (R00570, EC 2.7.4.6). Catalysed by nucleoside-diphosphate kinase: OQ292_03640.

Adenine ribonucleotide degradation, AMP => Urate (module M00958, complete in this genome)
(1) AMP => IMP. Reaction R00181. No gene is listed for this step.
(2) IMP => Inosine. IMP + H2O <=> Inosine + Orthophosphate (R01126, EC 3.1.3.5). Catalysed by 5'/3'-nucleotidase: surE (OQ292_02415), OQ292_11120.
(3) From the substrate of step 1: AMP => Adenosine. AMP + H2O <=> Adenosine + Orthophosphate (R00183, EC 3.1.3.5). Catalysed by 5'/3'-nucleotidase: surE, OQ292_11120.
(4) Adenosine => Inosine. Adenosine + H2O <=> Inosine + Ammonia (R01560, EC 3.5.4.4). Catalysed by adenosine deaminase: OQ292_17420.
(5) Inosine <=> Hypoxanthine. Inosine + Orthophosphate <=> Hypoxanthine + alpha-D-Ribose 1-phosphate (R01863, EC 2.4.2.1). Catalysed by purine-nucleoside phosphorylase: OQ292_07810.
(6) Hypoxanthine => Xanthine. Hypoxanthine + NAD+ + H2O <=> Xanthine + NADH + H+ (R01768, EC 1.17.1.4). Catalysed by xanthine dehydrogenase YagR molybdenum-binding subunit: OQ292_25065; xanthine dehydrogenase YagS FAD-binding subunit: OQ292_25060; xanthine dehydrogenase YagT iron-sulfur-binding subunit: OQ292_25055.
(7) Xanthine => Urate. Xanthine + NAD+ + H2O <=> Urate + NADH + H+ (R02103, EC 1.17.1.4). Catalysed by xanthine dehydrogenase YagR molybdenum-binding subunit: OQ292_25065; xanthine dehydrogenase YagS FAD-binding subunit: OQ292_25060; xanthine dehydrogenase YagT iron-sulfur-binding subunit: OQ292_25055.

Adenine ribonucleotide biosynthesis, IMP => ADP,ATP (module M00049, complete in this genome)
(1) IMP => N6-(1,2-Dicarboxyethyl)-AMP. GTP + IMP + L-Aspartate <=> GDP + Orthophosphate + N6-(1,2-Dicarboxyethyl)-AMP (R01135, EC 6.3.4.4). Catalysed by adenylosuccinate synthase: OQ292_12015.
(2) N6-(1,2-Dicarboxyethyl)-AMP => AMP. N6-(1,2-Dicarboxyethyl)-AMP <=> Fumarate + AMP (R01083, EC 4.3.2.2). Catalysed by adenylosuccinate lyase: purB (OQ292_01190).
(3) AMP <=> ADP. ATP + AMP <=> 2 ADP (R00127, EC 2.7.4.3). Catalysed by adenylate kinase: OQ292_07995, OQ292_18415.
(4) ADP <=> ATP. ATP + NDP <=> ADP + Nucleoside triphosphate (R00331, EC 2.7.4.6). Catalysed by nucleoside-diphosphate kinase: OQ292_03640.

Pyrimidine deoxyribonucleotide biosynthesis, UDP => dTTP (module M00938, partly present)
(1) UDP <=> dUDP. Reaction R02018 (OQ292_04085, OQ292_26790, OQ292_32235, OQ292_04075, OQ292_26785), as in step 7 of module M00053.
(2) dUDP <=> dUTP. Reaction R02331 (OQ292_03640), as in step 8 of module M00053.
(3) dUTP => dUMP. Reaction R02100. No gene is listed for this step.
(4) dUMP => dTMP. dUMP + 5,10-Methylenetetrahydrofolate <=> Dihydrofolate + dTMP (R02101, EC 2.1.1.45). Catalysed by thymidylate synthase: OQ292_18330.
(5) dTMP => dTDP. Reaction R02094. No gene is listed for this step.
(6) dTDP <=> dTTP. ATP + dTDP <=> ADP + dTTP (R02093, EC 2.7.4.6). Catalysed by nucleoside-diphosphate kinase: OQ292_03640.

Guanine ribonucleotide degradation, GMP => Urate (module M00959, partly present)
(1) GMP => Guanosine. GMP + H2O <=> Guanosine + Orthophosphate (R01227, EC 3.1.3.5). Catalysed by 5'/3'-nucleotidase: surE, OQ292_11120.
(2) Guanosine <=> Guanine. Guanosine + Orthophosphate <=> Guanine + alpha-D-Ribose 1-phosphate (R02147, EC 2.4.2.1). Catalysed by purine-nucleoside phosphorylase: OQ292_07810.
(3) Guanine => Xanthine. Reaction R01676. No gene is listed for this step.
(4) Xanthine => Urate. Reaction R02103 (OQ292_25065, OQ292_25060, OQ292_25055), as in step 7 of module M00958.

Further reactions
Adenine => Hypoxanthine. Adenine + H2O <=> Hypoxanthine + Ammonia (R01244, EC 3.5.4.2). Catalysed by adenine deaminase: ade (OQ292_03325).
Hypoxanthine => IMP. IMP + Diphosphate <=> Hypoxanthine + 5-Phospho-alpha-D-ribose 1-diphosphate (R01132, EC 2.4.2.8). Catalysed by hypoxanthine phosphoribosyltransferase: hpt (OQ292_11415).
GMP => IMP. IMP + Ammonia + NADP+ <=> GMP + NADPH + H+ (R01134, EC 1.7.1.7). Catalysed by GMP reductase: OQ292_05490.
dGMP => Deoxyguanosine. dGMP + H2O <=> Deoxyguanosine + Orthophosphate (R01968, EC 3.1.3.5). Catalysed by 5'/3'-nucleotidase: surE, OQ292_11120.
Deoxyguanosine <=> Guanine. Deoxyguanosine + Orthophosphate <=> Guanine + 2-Deoxy-D-ribose 1-phosphate (R01969, EC 2.4.2.1). Catalysed by purine-nucleoside phosphorylase: OQ292_07810.
Guanine => GMP. GMP + Diphosphate <=> Guanine + 5-Phospho-alpha-D-ribose 1-diphosphate (R01229, EC 2.4.2.8). Catalysed by hypoxanthine phosphoribosyltransferase: hpt.
dGMP <=> dGDP. ATP + dGMP <=> ADP + dGDP (R02090, EC 2.7.4.8). Catalysed by guanylate kinase: gmk.
Uracil => UMP. UMP + Diphosphate <=> Uracil + 5-Phospho-alpha-D-ribose 1-diphosphate (R00966, EC 2.4.2.9). Catalysed by uracil phosphoribosyltransferase: upp (OQ292_07145); pyrimidine operon attenuation protein / uracil phosphoribosyltransferase: pyrR (OQ292_00955), OQ292_08045.
UMP => Uridine. UMP + H2O <=> Uridine + Orthophosphate (R00963, EC 3.1.3.5). Catalysed by 5'/3'-nucleotidase: surE, OQ292_11120.
Uridine => UMP. ATP + Uridine <=> ADP + UMP (R00964, EC 2.7.1.48). Catalysed by uridine kinase: OQ292_15445.
Uridine => UMP. GTP + Uridine <=> GDP + UMP (R00968, EC 2.7.1.48). Catalysed by uridine kinase: OQ292_15445.
Uridine <=> Uracil. Uridine + Orthophosphate <=> Uracil + alpha-D-Ribose 1-phosphate (R01876, EC 2.4.2.3). Catalysed by uridine phosphorylase: OQ292_18715.
CMP => Cytidine. CMP + H2O <=> Cytidine + Orthophosphate (R00511, EC 3.1.3.5). Catalysed by 5'/3'-nucleotidase: surE, OQ292_11120.
Cytidine => CMP. ATP + Cytidine <=> ADP + CMP (R00513, EC 2.7.1.48). Catalysed by uridine kinase: OQ292_15445.
CMP <=> CDP. ATP + CMP <=> ADP + CDP (R00512, EC 2.7.4.25). Catalysed by CMP/dCMP kinase: cmk (OQ292_19285).
Cytidine => CMP. GTP + Cytidine <=> GDP + CMP (R00517, EC 2.7.1.48). Catalysed by uridine kinase: OQ292_15445.
Cytidine => Uridine. Cytidine + H2O <=> Uridine + Ammonia (R01878, EC 3.5.4.5). Catalysed by cytidine deaminase: cdd (OQ292_06440).
dUMP => Deoxyuridine. dUMP + H2O <=> Deoxyuridine + Orthophosphate (R02102, EC 3.1.3.5). Catalysed by 5'/3'-nucleotidase: surE, OQ292_11120.
Deoxyuridine => dUMP. ATP + Deoxyuridine <=> ADP + dUMP (R02099, EC 2.7.1.21). Catalysed by thymidine kinase: OQ292_11530.
dCMP => Deoxycytidine. dCMP + H2O <=> Deoxycytidine + Orthophosphate (R01664, EC 3.1.3.5). Catalysed by 5'/3'-nucleotidase: surE, OQ292_11120.
dCMP <=> dCDP. ATP + dCMP <=> ADP + dCDP (R01665, EC 2.7.4.25). Catalysed by CMP/dCMP kinase: cmk.
Deoxycytidine => Deoxyuridine. Deoxycytidine + H2O <=> Deoxyuridine + Ammonia (R02485, EC 3.5.4.5). Catalysed by cytidine deaminase: cdd.
dCTP => dUTP. dCTP + H2O <=> dUTP + Ammonia (R02325, EC 3.5.4.13). Catalysed by dCTP deaminase: dcd (OQ292_18815).
dTMP => Thymidine. dTMP + H2O <=> Thymidine + Orthophosphate (R01569, EC 3.1.3.5). Catalysed by 5'/3'-nucleotidase: surE, OQ292_11120.
Thymidine => dTMP. ATP + Thymidine <=> ADP + dTMP (R01567, EC 2.7.1.21). Catalysed by thymidine kinase: OQ292_11530.
dTTP => dTMP. dTTP + H2O <=> dTMP + Diphosphate (R11323, EC 3.6.1.-). Catalysed by nucleoside triphosphate pyrophosphatase: OQ292_02070.
Adenosine <=> Adenine. Adenosine + Orthophosphate <=> Adenine + alpha-D-Ribose 1-phosphate (R01561, EC 2.4.2.1). Catalysed by purine-nucleoside phosphorylase: OQ292_07810.
Xanthine => Xanthosine 5'-phosphate. Xanthosine 5'-phosphate + Diphosphate <=> Xanthine + 5-Phospho-alpha-D-ribose 1-diphosphate (R02142, EC 2.4.2.8). Catalysed by hypoxanthine phosphoribosyltransferase: hpt.
Xanthosine 5'-phosphate => Xanthosine. Xanthosine 5'-phosphate + H2O <=> Xanthosine + Orthophosphate (R02719, EC 3.1.3.5). Catalysed by 5'/3'-nucleotidase: surE, OQ292_11120.
Xanthosine <=> Xanthine. Xanthosine + Orthophosphate <=> Xanthine + alpha-D-Ribose 1-phosphate (R02297, EC 2.4.2.1). Catalysed by purine-nucleoside phosphorylase: OQ292_07810.
UTP => UMP. UTP + H2O <=> UMP + Diphosphate (R00662, EC 3.6.1.-). Catalysed by nucleoside triphosphate pyrophosphatase: OQ292_02070.
CTP => CMP. CTP + H2O <=> CMP + Diphosphate (R00515, EC 3.6.1.-). Catalysed by nucleoside triphosphate pyrophosphatase: OQ292_02070.
XTP => Xanthosine 5'-phosphate. XTP + H2O <=> Xanthosine 5'-phosphate + Diphosphate (R02720, EC 3.6.1.66). Catalysed by XTP/dITP diphosphohydrolase: OQ292_15425.
dIDP <=> dITP. ATP + dIDP <=> ADP + dITP (R03530, EC 2.7.4.6). Catalysed by nucleoside-diphosphate kinase: OQ292_03640.
dITP => 2'-Deoxyinosine 5'-phosphate. dITP + H2O <=> 2'-Deoxyinosine 5'-phosphate + Diphosphate (R03531, EC 3.6.1.66). Catalysed by XTP/dITP diphosphohydrolase: OQ292_15425.
2'-Deoxyinosine 5'-phosphate => Deoxyinosine. 2'-Deoxyinosine 5'-phosphate + H2O <=> Deoxyinosine + Orthophosphate (R12958, EC 3.1.3.5). Catalysed by 5'/3'-nucleotidase: surE, OQ292_11120.
Deoxyinosine <=> Hypoxanthine. Deoxyinosine + Orthophosphate <=> Hypoxanthine + 2-Deoxy-D-ribose 1-phosphate (R02748, EC 2.4.2.1). Catalysed by purine-nucleoside phosphorylase: OQ292_07810.
XTP => XDP. XTP + H2O <=> XDP + Orthophosphate (R12589, EC 3.6.1.73). Catalysed by inosine/xanthosine triphosphatase: yjjX (OQ292_17070).
ITP => IDP. ITP + H2O <=> IDP + Orthophosphate (R00719, EC 3.6.1.73). Catalysed by inosine/xanthosine triphosphatase: yjjX.
IDP <=> ITP. ATP + IDP <=> ADP + ITP (R00722, EC 2.7.4.6). Catalysed by nucleoside-diphosphate kinase: OQ292_03640.
dAMP <=> dADP. ATP + dAMP <=> ADP + dADP (R01547, EC 2.7.4.3). Catalysed by adenylate kinase: OQ292_07995, OQ292_18415.
dAMP => Deoxyadenosine. dAMP + H2O <=> Deoxyadenosine + Orthophosphate (R02088, EC 3.1.3.5). Catalysed by 5'/3'-nucleotidase: surE, OQ292_11120.
Deoxyadenosine => Deoxyinosine. Deoxyadenosine + H2O <=> Deoxyinosine + Ammonia (R02556, EC 3.5.4.4). Catalysed by adenosine deaminase: OQ292_17420.
Deoxyadenosine <=> Adenine. Deoxyadenosine + Orthophosphate <=> Adenine + 2-Deoxy-D-ribose 1-phosphate (R02557, EC 2.4.2.1). Catalysed by purine-nucleoside phosphorylase: OQ292_07810.

Modules complete in this genome
Adenine ribonucleotide biosynthesis, IMP => ADP,ATP (M00049)
Guanine ribonucleotide biosynthesis, IMP => GDP,GTP (M00050)
Pyrimidine ribonucleotide biosynthesis, UMP => UDP/UTP,CDP/CTP (M00052)
Deoxyribonucleotide biosynthesis, ADP/GDP/CDP/UDP => dATP/dGTP/dCTP/dUTP (M00053)
Adenine ribonucleotide degradation, AMP => Urate (M00958)
